Thiamine metabolism in Dorea sp. D27
Subsystem of 658665.0 (lanl/friendlyNets), a genome-scale metabolic model of Dorea sp. D27. It holds 8 reactions and 6 genes.
The model file names no subsystems; reactions are grouped by the subsystem or pathway that their identifiers have in BiGG, VMH, KEGG or MetaCyc, so a group may be only a fragment of its pathway.

reaction | equation | compartment | EC | gene rule | PMID
ATP:4-amino-5-hydroxymethyl-2-methylpyrimidine 5-phosphotransferase | Toxopyrimidine + ATP -> 4-Amino-5-phosphomethyl-2-methylpyrimidine + ADP + H+ | cytosol | 2.7.1.49 | WP_049730238.1 | -
ATP:4-amino-2-methyl-5-phosphomethylpyrimidine phosphotransferase | ATP + H+ + 4-Amino-5-phosphomethyl-2-methylpyrimidine -> ADP + 4-Amino-2-methyl-5-diphosphomethylpyrimidine | cytosol | 2.7.4.7 | WP_049730238.1 | -
2-methyl-4-amino-5-hydroxymethylpyrimidine-diphosphate:4-methyl-5-(2-phosphoethyl)-thiazole 2-methyl-4-aminopyridine-5-methenyltransferase | 4-Methyl-5--2-phosphoethyl-thiazole + 4-Amino-2-methyl-5-diphosphomethylpyrimidine -> Thiamine phosphate + PPi | cytosol | 2.5.1.3 | WP_049730236.1 | -
thiamine-phosphate diphosphorylase | 2 H+ + 4-Amino-2-methyl-5-diphosphomethylpyrimidine + 2-(2-Carboxy-4-methylthiazol-5-yl)ethyl phosphate -> CO2 + PPi + Thiamine phosphate | cytosol | 2.5.1.3 | WP_049730236.1 | -
ATP:thiamine diphosphotransferase | ATP + Thiamin -> TPP + AMP + H+ | cytosol | 2.7.6.2 | WP_049727161.1 | -
1-Deoxy-D-xylulose-5-phosphate pyruvate-lyase (carboxylating) | Pyruvate + H+ + Glyceraldehyde3-phosphate -> CO2 + 1-deoxy-D-xylulose5-phosphate | cytosol | 2.2.1.7 | WP_049728133.1 | -
ATP:4-methyl-5-(2-hydroxyethyl)-thiazole 2-phosphotransferase | 4-Methyl-5--2-hydroxyethyl-thiazole + ATP -> ADP + H+ + 4-Methyl-5--2-phosphoethyl-thiazole | cytosol | 2.7.1.50 | WP_049730235.1 | -
2-(2-carboxy-4-methylthiazol-5-yl)ethyl phosphate isomerase | (2R,5Z)-4-methyl-5-[2-(phosphonatooxy)ethylidene]-2,5-dihydro-1,3-thiazole-2-carboxylate -> 2-(2-Carboxy-4-methylthiazol-5-yl)ethyl phosphate | cytosol | 5.3.99.10 | WP_049730175.1 | -

Genes: WP_049730236.1, WP_049730238.1, WP_049727161.1, WP_049728133.1, WP_049730235.1, WP_049730175.1